One subsystem of AGORA 1.03 Desulfovibrio piger ATCC 29098, a genome-scale metabolic model of Desulfovibrio piger ATCC 29098: 122 reactions and 17 genes.

- 14-methyl-hexa-decanoyl-ACP + CoA ⇌ acyl carrier protein + fa12coa,Anteiso-C17:0 CoA Anteisoheptadecanoyl-CoA in the cytosol. 14-methyl-hexa-decanoyl-ACP[acyl-carrier-protein] transferase, encoded by 411464.8.peg.1202 or 411464.8.peg.94 or 411464.8.peg.95.
- 2-methylbutanoyl-CoA(4-) + acyl carrier protein ⇌ 2-methylbutanoyl-ACP,2-methylbutyryl-ACP + CoA in the cytosol. 2-methylbutanoyl-CoA[acyl-carrier-protein] transferase, encoded by 411464.8.peg.1202 or 411464.8.peg.94 or 411464.8.peg.95.
- 12-methyl-tetra-decanoyl-ACP + CoA ⇌ acyl carrier protein + fa4coa,Anteiso-C15:0 CoA Anteisopentadecanoyl-CoA in the cytosol. 12-methyl-tetra-decanoyl-ACP[acyl-carrier-protein] transferase, encoded by 411464.8.peg.1202 or 411464.8.peg.94 or 411464.8.peg.95.
- acyl carrier protein + isobutyryl-CoA(4-) ⇌ 2-methylpropionyl-ACP,isobutyryl-ACP + CoA in the cytosol. 2-methylpropionyl-CoA[acyl-carrier-protein] transferase, encoded by 411464.8.peg.1202 or 411464.8.peg.94 or 411464.8.peg.95.
- 14-methyl-pentadecanoyl-ACP + CoA ⇌ acyl carrier protein + fa6coa,Iso-C16:0 CoA Isohexadecanoyl-CoA in the cytosol. 14-methyl-pentadecanoyl-ACP[acyl-carrier-protein] transferase, encoded by 411464.8.peg.1202 or 411464.8.peg.94 or 411464.8.peg.95.
- 15-methyl-hexa-decanoyl-ACP + CoA ⇌ acyl carrier protein + fa11coa, Iso-C17:0 CoA Isoheptadecanoyl-CoA in the cytosol. 15-methyl-hexa-decanoyl-ACP[acyl-carrier-protein] transferase, encoded by 411464.8.peg.1202 or 411464.8.peg.94 or 411464.8.peg.95.
- 13-methyl-tetra-decanoyl-ACP + CoA ⇌ acyl carrier protein + fa3coa,Iso-C15:0 CoA Isopentadecanoyl-CoA in the cytosol. 13-methyl-tetra-decanoyl-ACP[acyl-carrier-protein] transferase, encoded by 411464.8.peg.1202 or 411464.8.peg.94 or 411464.8.peg.95.
- 12-methyl-tridecanoyl-ACP + CoA ⇌ acyl carrier protein + fa1coa,Iso-C14:0 CoA Isotetradecanoyl-CoA in the cytosol. 12-methyl-tridecanoyl-ACP[acyl-carrier-protein] transferase, encoded by 411464.8.peg.1202 or 411464.8.peg.94 or 411464.8.peg.95.
- acyl carrier protein + Isovaleryl-CoA ⇌ 3-methylbutanoyl-ACP,isovaleryl-ACP + CoA in the cytosol. 3-methylbutanoyl-CoA[acyl-carrier-protein] transferase, encoded by 411464.8.peg.1202 or 411464.8.peg.94 or 411464.8.peg.95.
- CoA + Palmitoyl-ACP (n-C16:0ACP) ⇌ acyl carrier protein + Palmitoyl-CoA (n-C16:0CoA) in the cytosol. hexadecanoyl-ACP[acyl-carrier-protein] transferase, encoded by 411464.8.peg.1202 or 411464.8.peg.94 or 411464.8.peg.95.
- CoA + Octadecanoyl-ACP (n-C18:0ACP) ⇌ acyl carrier protein + Stearoyl-CoA (n-C18:0CoA) in the cytosol. stearyl-ACP[acyl-carrier-protein] transferase, encoded by 411464.8.peg.1202 or 411464.8.peg.94 or 411464.8.peg.95.
- CoA + Myristoyl-ACP (n-C14:0ACP) ⇌ acyl carrier protein + Tetradecanoyl-CoA (n-C14:0CoA) in the cytosol. tetradecanoyl-ACP[acyl-carrier-protein] transferase, encoded by 411464.8.peg.1202 or 411464.8.peg.94 or 411464.8.peg.95.
- 1-tetradecanoyl-sn-glycerol 3-phosphate + Tetradecanoyl-CoA (n-C14:0CoA) → CoA + 1,2-ditetradecanoyl-sn-glycerol 3-phosphate in the cytosol. myristoyl-1-acylglycerol-3-phosphate O-acyltransferase, encoded by 411464.8.peg.427.
- CTP + H+ + 1,2-ditetradecanoyl-sn-glycerol 3-phosphate → CDP-1,2-ditetradecanoylglycerol + Diphosphate in the cytosol. CDP-diacylglycerol synthetase (n-C14:0) (EC 2.7.7.41), encoded by 411464.8.peg.1747.
- CDP-1,2-ditetradecanoylglycerol + Glycerol 3-phosphate → CMP + H+ + Phosphatidylglycerophosphate (ditetradecanoyl, n-C14:0) in the cytosol. Phosphatidylglycerol synthase (n-C14:0), encoded by 411464.8.peg.807.
- H2O + Phosphatidylglycerophosphate (ditetradecanoyl, n-C14:0) → Phosphatidylglycerol (ditetradecanoyl, n-C14:0) + phosphate in the cytosol. phosphatidylglycerol phosphate phosphatase (n-C14:0), encoded by 411464.8.peg.2295.
- 2 Phosphatidylglycerol (ditetradecanoyl, n-C14:0) ⇌ cardiolipin (tetratetradecanoyl, n-C14:0) + Glycerol in the cytosol. myristoyl-cardiolipin synthase, encoded by 411464.8.peg.2095.
- 2 Phosphatidylglycerol (dihexadecanoyl, n-C16:0) ⇌ cardiolipin (tetrahexadecanoyl, n-C16:0) + Glycerol in the cytosol. palmitoyl-cardiolipin synthase, encoded by 411464.8.peg.2095.
- 2 Phosphatidylglycerol (dioctadecanoyl, n-C18:0) ⇌ cardiolipin (tetraoctadecanoyl, n-C18:0) + Glycerol in the cytosol. stearoyl-cardiolipin synthase, encoded by 411464.8.peg.2095.
- 2 Phosphatidylglycerol (12-methyl-tetradecanoyl, anteiso-C15) ⇌ cardiolipin (12-methyl-tetradecanoyl, anteiso-C15) + Glycerol in the cytosol. anteisopentadecanoyl-cardiolipin synthase, encoded by 411464.8.peg.2095.
- 2 Phosphatidylglycerol (14-methyl-hexadecanoyl, anteiso-C17) ⇌ cardiolipin (14-methyl-hexadecanoyl, anteiso-C17) + Glycerol in the cytosol. anteisoheptadecanoyl-cardiolipin synthase, encoded by 411464.8.peg.2095.
- 2 Phosphatidylglycerol (12-methyltridecanoyl, iso-C14) ⇌ cardiolipin (12-methyl-tridecanoyl, iso-C14) + Glycerol in the cytosol. isotetradecanoyl-cardiolipin synthase, encoded by 411464.8.peg.2095.
- 2 Phosphatidylglycerol (13-methyltetradecanoyl, iso-C15) ⇌ cardiolipin (13-methyl-tetradecanoyl, iso-C15) + Glycerol in the cytosol. isopentadecanoyl-cardiolipin synthase, encoded by 411464.8.peg.2095.
- 2 Phosphatidylglycerol (14-methylpentadecanoyl, iso-C16) ⇌ cardiolipin (14-methyl-pentadecanoyl, iso-C16) + Glycerol in the cytosol. isohexadecanoyl-cardiolipin synthase, encoded by 411464.8.peg.2095.
- 2 Phosphatidylglycerol (15-methyl-hexadecanoyl, iso-C17) ⇌ cardiolipin (15-methyl-hexadecanoyl, iso-C17) + Glycerol in the cytosol. isoheptadecanoyl-cardiolipin synthase, encoded by 411464.8.peg.2095.
- ATP + Glycerol → ADP + Glycerol 3-phosphate + H+ in the cytosol. Glycerol Kinase (EC 2.7.1.30), encoded by 411464.8.peg.441.
- Dodecanoyl-ACP (n-C12:0ACP) + Glycerol 3-phosphate → 1-acyl-sn-glycerol 3-phosphate(2-) + acyl carrier protein in the cytosol. glycerol-3-phosphate acyltransferase (C12:0) (EC 2.3.1.15), encoded by 411464.8.peg.2108 and 411464.8.peg.296.
- 1-acyl-sn-glycerol 3-phosphate(2-) + Dodecanoyl-ACP (n-C12:0ACP) → acyl carrier protein + 1,2-didodecanoyl-sn-glycerol 3-phosphate in the cytosol. 1-tetradecanoyl-sn-glycerol 3-phosphate O-acyltransferase (n-C12:0) (EC 2.3.1.51), encoded by 411464.8.peg.427.
- CTP + H+ + 1,2-didodecanoyl-sn-glycerol 3-phosphate → CDP-1,2-didodecanoylglycerol + Diphosphate in the cytosol. CDP-diacylglycerol synthetase (n-C12:0) (EC 2.7.7.41), encoded by 411464.8.peg.1747.
- CDP-1,2-didodecanoylglycerol + Glycerol 3-phosphate → CMP + H+ + Phosphatidylglycerophosphate (didodecanoyl, n-C12:0) in the cytosol. Phosphatidylglycerol synthase (n-C12:0) (EC 2.7.8.5), encoded by 411464.8.peg.807.
- H2O + Phosphatidylglycerophosphate (didodecanoyl, n-C12:0) → Phosphatidylglycerol (didodecanoyl, n-C12:0) + phosphate in the cytosol. phosphatidylglycerol phosphate phosphatase (n-C14:0) (EC 3.1.3.27), encoded by 411464.8.peg.2295.
- CDP-1,2-didodecanoylglycerol + L-serine → CMP + H+ + phosphatidylserine (didodecanoyl, n-C12:0) in the cytosol. Phosphatidylserine syntase (n-C12:0) (EC 2.7.8.8), encoded by 411464.8.peg.2309.
- H+ + phosphatidylserine (didodecanoyl, n-C12:0) → CO2 + phosphatidylethanolamine (didodecanoyl, n-C12:0) in the cytosol. Phosphatidylserine decarboxylase (n-C12:0) (EC 4.1.1.65), encoded by 411464.8.peg.2308.
- Glycerol 3-phosphate + Myristoyl-ACP (n-C14:0ACP) → 1-tetradecanoyl-sn-glycerol 3-phosphate + acyl carrier protein in the cytosol. glycerol-3-phosphate acyltransferase (C14:0) (EC 2.3.1.15), encoded by 411464.8.peg.2108 and 411464.8.peg.296.
- 1-tetradecanoyl-sn-glycerol 3-phosphate + Myristoyl-ACP (n-C14:0ACP) → acyl carrier protein + 1,2-ditetradecanoyl-sn-glycerol 3-phosphate in the cytosol. 1-tetradecanoyl-sn-glycerol 3-phosphate O-acyltransferase (n-C14:0) (EC 2.3.1.51), encoded by 411464.8.peg.427.
- Glycerol 3-phosphate + cis-tetradec-7-enoyl-[acyl-carrier protein] (n-C14:1) → 1-tetradec-7-enoyl-sn-glycerol 3-phosphate + acyl carrier protein in the cytosol. glycerol-3-phosphate acyltransferase (C14:1) (EC 2.3.1.15), encoded by 411464.8.peg.2108 and 411464.8.peg.296.
- 1-tetradec-7-enoyl-sn-glycerol 3-phosphate + cis-tetradec-7-enoyl-[acyl-carrier protein] (n-C14:1) → acyl carrier protein + 1,2-ditetradec-7-enoyl-sn-glycerol 3-phosphate in the cytosol. 1-tetradec-7-enoyl-sn-glycerol 3-phosphate O-acyltransferase (n-C14:1) (EC 2.3.1.51), encoded by 411464.8.peg.427.
- CTP + H+ + 1,2-ditetradec-7-enoyl-sn-glycerol 3-phosphate → CDP-1,2-ditetradec-7-enoylglycerol + Diphosphate in the cytosol. CDP-diacylglycerol synthetase (n-C14:1) (EC 2.7.7.41), encoded by 411464.8.peg.1747.
- CDP-1,2-ditetradec-7-enoylglycerol + Glycerol 3-phosphate → CMP + H+ + Phosphatidylglycerophosphate (ditetradec-7-enoyl, n-C14:1) in the cytosol. Phosphatidylglycerol synthase (n-C14:1), encoded by 411464.8.peg.807.
- H2O + Phosphatidylglycerophosphate (ditetradec-7-enoyl, n-C14:1) → Phosphatidylglycerol (ditetradec-7-enoyl, n-C14:1) + phosphate in the cytosol. phosphatidylglycerol phosphate phosphatase (n-C14:1), encoded by 411464.8.peg.2295.
- CDP-1,2-ditetradec-7-enoylglycerol + L-serine → CMP + H+ + phosphatidylserine (ditetradec-7-enoyl, n-C14:1) in the cytosol. Phosphatidylserine syntase (n-C14:1), encoded by 411464.8.peg.2309.
- H+ + phosphatidylserine (ditetradec-7-enoyl, n-C14:1) → CO2 + phosphatidylethanolamine (ditetradec-7-enoyl, n-C14:1) in the cytosol. Phosphatidylserine decarboxylase (n-C14:1), encoded by 411464.8.peg.2308.
- Glycerol 3-phosphate + Palmitoyl-ACP (n-C16:0ACP) → 1-hexadecanoyl-sn-glycerol 3-phosphate + acyl carrier protein in the cytosol. glycerol-3-phosphate acyltransferase (C16:0) (EC 2.3.1.15), encoded by 411464.8.peg.2108 and 411464.8.peg.296.
- 1-hexadecanoyl-sn-glycerol 3-phosphate + Palmitoyl-CoA (n-C16:0CoA) → CoA + 1,2-dihexadecanoyl-sn-glycerol 3-phosphate in the cytosol. palmitoyl-1-acylglycerol-3-phosphate O-acyltransferase, encoded by 411464.8.peg.427.
- CTP + H+ + 1,2-dihexadecanoyl-sn-glycerol 3-phosphate → CDP-1,2-dihexadecanoylglycerol + Diphosphate in the cytosol. CDP-diacylglycerol synthetase (n-C16:0) (EC 2.7.7.41), encoded by 411464.8.peg.1747.
- CDP-1,2-dihexadecanoylglycerol + Glycerol 3-phosphate → CMP + H+ + Phosphatidylglycerophosphate (dihexadecanoyl, n-C16:0) in the cytosol. Phosphatidylglycerol synthase (n-C16:0) (EC 2.7.8.5), encoded by 411464.8.peg.807.
- H2O + Phosphatidylglycerophosphate (dihexadecanoyl, n-C16:0) → Phosphatidylglycerol (dihexadecanoyl, n-C16:0) + phosphate in the cytosol. phosphatidylglycerol phosphate phosphatase (n-C16:0) (EC 3.1.3.27), encoded by 411464.8.peg.2295.
- CDP-1,2-dihexadecanoylglycerol + L-serine → CMP + H+ + phosphatidylserine (dihexadecanoyl, n-C16:0) in the cytosol. Phosphatidylserine syntase (n-C16:0) (EC 2.7.8.8), encoded by 411464.8.peg.2309.
- H+ + phosphatidylserine (dihexadecanoyl, n-C16:0) → CO2 + phosphatidylethanolamine (dihexadecanoyl, n-C16:0) in the cytosol. Phosphatidylserine decarboxylase (n-C16:0) (EC 4.1.1.65), encoded by 411464.8.peg.2308.
- 1-hexadecanoyl-sn-glycerol 3-phosphate + Palmitoyl-ACP (n-C16:0ACP) → acyl carrier protein + 1,2-dihexadecanoyl-sn-glycerol 3-phosphate in the cytosol. 1-hexadecanoyl-sn-glycerol 3-phosphate O-acyltransferase (n-C16:0) (EC 2.3.1.51), encoded by 411464.8.peg.427.
- Glycerol 3-phosphate + cis-hexadec-9-enoyl-[acyl-carrier protein] (n-C16:1) → 1-hexadec-9-enoyl-sn-glycerol 3-phosphate + acyl carrier protein in the cytosol. glycerol-3-phosphate acyltransferase (C16:1) (EC 2.3.1.15), encoded by 411464.8.peg.2108 and 411464.8.peg.296.
- 1-hexadec-9-enoyl-sn-glycerol 3-phosphate + cis-hexadec-9-enoyl-[acyl-carrier protein] (n-C16:1) → acyl carrier protein + 1,2-dihexadec-9-enoyl-sn-glycerol 3-phosphate in the cytosol. 1-hexadec-7-enoyl-sn-glycerol 3-phosphate O-acyltransferase (n-C16:1) (EC 2.3.1.51), encoded by 411464.8.peg.427.
- CTP + H+ + 1,2-dihexadec-9-enoyl-sn-glycerol 3-phosphate → CDP-1,2-dihexadec-9-enoylglycerol + Diphosphate in the cytosol. CDP-diacylglycerol synthetase (n-C16:1) (EC 2.7.7.41), encoded by 411464.8.peg.1747.
- CDP-1,2-dihexadec-9-enoylglycerol + Glycerol 3-phosphate → CMP + H+ + Phosphatidylglycerophosphate (dihexadec-9-enoyl, n-C16:1) in the cytosol. Phosphatidylglycerol synthase (n-C16:1) (EC 2.7.8.5), encoded by 411464.8.peg.807.
- H2O + Phosphatidylglycerophosphate (dihexadec-9-enoyl, n-C16:1) → Phosphatidylglycerol (dihexadec-9-enoyl, n-C16:1) + phosphate in the cytosol. phosphatidylglycerol phosphate phosphatase (n-C16:1) (EC 3.1.3.27), encoded by 411464.8.peg.2295.
- CDP-1,2-dihexadec-9-enoylglycerol + L-serine → CMP + H+ + phosphatidylserine (dihexadec-9-enoyl, n-C16:1) in the cytosol. Phosphatidylserine syntase (n-C16:1) (EC 2.7.8.8), encoded by 411464.8.peg.2309.
- H+ + phosphatidylserine (dihexadec-9-enoyl, n-C16:1) → CO2 + phosphatidylethanolamine (dihexadec-9enoyl, n-C16:1) in the cytosol. Phosphatidylserine decarboxylase (n-C16:1) (EC 4.1.1.65), encoded by 411464.8.peg.2308.
- Glycerol 3-phosphate + Octadecanoyl-ACP (n-C18:0ACP) → 1-octadecanoyl-sn-glycerol 3-phosphate + acyl carrier protein in the cytosol. glycerol-3-phosphate acyltransferase (C18:0) (EC 2.3.1.15), encoded by 411464.8.peg.2108 and 411464.8.peg.296.
- 1-octadecanoyl-sn-glycerol 3-phosphate + Stearoyl-CoA (n-C18:0CoA) → CoA + 1,2-dioctadecanoyl-sn-glycerol 3-phosphate in the cytosol. stearoyl-1-acylglycerol-3-phosphate O-acyltransferase, encoded by 411464.8.peg.427.
- CTP + H+ + 1,2-dioctadecanoyl-sn-glycerol 3-phosphate → CDP-1,2-dioctadecanoylglycerol + Diphosphate in the cytosol. CDP-diacylglycerol synthetase (n-C18:0) (EC 2.7.7.41), encoded by 411464.8.peg.1747.
- CDP-1,2-dioctadecanoylglycerol + Glycerol 3-phosphate → CMP + H+ + Phosphatidylglycerophosphate (dioctadecanoyl, n-C18:0) in the cytosol. Phosphatidylglycerol synthase (n-C18:0) (EC 2.7.8.5), encoded by 411464.8.peg.807.
- H2O + Phosphatidylglycerophosphate (dioctadecanoyl, n-C18:0) → Phosphatidylglycerol (dioctadecanoyl, n-C18:0) + phosphate in the cytosol. phosphatidylglycerol phosphate phosphatase (n-C18:0) (EC 3.1.3.27), encoded by 411464.8.peg.2295.
- CDP-1,2-dioctadecanoylglycerol + L-serine → CMP + H+ + phosphatidylserine (dioctadecanoyl, n-C18:0) in the cytosol. Phosphatidylserine syntase (n-C18:0) (EC 2.7.8.8), encoded by 411464.8.peg.2309.
- H+ + phosphatidylserine (dioctadecanoyl, n-C18:0) → CO2 + phosphatidylethanolamine (dioctadecanoyl, n-C18:0) in the cytosol. Phosphatidylserine decarboxylase (n-C18:0) (EC 4.1.1.65), encoded by 411464.8.peg.2308.
- 1-octadecanoyl-sn-glycerol 3-phosphate + Octadecanoyl-ACP (n-C18:0ACP) → acyl carrier protein + 1,2-dioctadecanoyl-sn-glycerol 3-phosphate in the cytosol. 1-octadecanoyl-sn-glycerol 3-phosphate O-acyltransferase (n-C18:0) (EC 2.3.1.51), encoded by 411464.8.peg.427.
- Glycerol 3-phosphate + cis-octadec-11-enoyl-[acyl-carrier protein] (n-C18:1) → 1-octadec-11-enoyl-sn-glycerol 3-phosphate + acyl carrier protein in the cytosol. glycerol-3-phosphate acyltransferase (C18:1) (EC 2.3.1.15), encoded by 411464.8.peg.2108 and 411464.8.peg.296.
- 1-octadec-11-enoyl-sn-glycerol 3-phosphate + cis-octadec-11-enoyl-[acyl-carrier protein] (n-C18:1) → acyl carrier protein + 1,2-dioctadec-11-enoyl-sn-glycerol 3-phosphate in the cytosol. 1-octadec-7-enoyl-sn-glycerol 3-phosphate O-acyltransferase (n-C18:1) (EC 2.3.1.51), encoded by 411464.8.peg.427.
- CTP + H+ + 1,2-dioctadec-11-enoyl-sn-glycerol 3-phosphate → CDP-1,2-dioctadec-11-enoylglycerol + Diphosphate in the cytosol. CDP-diacylglycerol synthetase (n-C18:1) (EC 2.7.7.41), encoded by 411464.8.peg.1747.
- CDP-1,2-dioctadec-11-enoylglycerol + Glycerol 3-phosphate → CMP + H+ + Phosphatidylglycerophosphate (dioctadec-11-enoyl, n-C18:1) in the cytosol. Phosphatidylglycerol synthase (n-C18:1) (EC 2.7.8.5), encoded by 411464.8.peg.807.
- H2O + Phosphatidylglycerophosphate (dioctadec-11-enoyl, n-C18:1) → Phosphatidylglycerol (dioctadec-11-enoyl, n-C18:1) + phosphate in the cytosol. phosphatidylglycerol phosphate phosphatase (n-C18:1) (EC 3.1.3.27), encoded by 411464.8.peg.2295.
- CDP-1,2-dioctadec-11-enoylglycerol + L-serine → CMP + H+ + phosphatidylserine (dioctadec-11-enoyl, n-C18:1) in the cytosol. Phosphatidylserine syntase (n-C18:1) (EC 2.7.8.8), encoded by 411464.8.peg.2309.
- H+ + phosphatidylserine (dioctadec-11-enoyl, n-C18:1) → CO2 + phosphatidylethanolamine (dioctadec-11-enoyl, n-C18:1) in the cytosol. Phosphatidylserine decarboxylase (n-C18:1) (EC 4.1.1.65), encoded by 411464.8.peg.2308.
- fa4coa,Anteiso-C15:0 CoA Anteisopentadecanoyl-CoA + Glycerol 3-phosphate + H+ → 1-anteisopentadecanoyl-sn-glycerol 3-phosphate (12-methyl-tetradecanoyl, anteiso-C15) + CoA in the cytosol. anteisopentadecanoyl-glycerol-3-phosphate O-acyltransferase, encoded by 411464.8.peg.2108 and 411464.8.peg.296.
- 1-anteisopentadecanoyl-sn-glycerol 3-phosphate (12-methyl-tetradecanoyl, anteiso-C15) + fa4coa,Anteiso-C15:0 CoA Anteisopentadecanoyl-CoA → CoA + H+ + 1,2-dianteisopentadecanoyl-sn-glycerol 3-phosphate (12-methyl-tetradecanoyl, anteiso-C15) in the cytosol. anteisopentadecanoyl-1-acylglycerol-3-phosphate O-acyltransferase, encoded by 411464.8.peg.427.
- CTP + H+ + 1,2-dianteisopentadecanoyl-sn-glycerol 3-phosphate (12-methyl-tetradecanoyl, anteiso-C15) → CDP-1,2-dianteisopentadecanoylglycerol (12-methyl-tetradecanoyl, anteiso-C15) + Diphosphate in the cytosol. anteisopentadecanoyl-phosphatidate cytidylyltransferase, encoded by 411464.8.peg.1747.
- CDP-1,2-dianteisopentadecanoylglycerol (12-methyl-tetradecanoyl, anteiso-C15) + Glycerol 3-phosphate → CMP + H+ + Phosphatidylglycerophosphate (12-methyl-tetradecanoyl, anteiso-C15) in the cytosol. anteisopentadecanoyl-CDPdiacylglycerolsn-glycerol-3-phosphate 3-phosphatidyltransferase, encoded by 411464.8.peg.807.
- H2O + Phosphatidylglycerophosphate (12-methyl-tetradecanoyl, anteiso-C15) → Phosphatidylglycerol (12-methyl-tetradecanoyl, anteiso-C15) + phosphate in the cytosol. anteisopentadecanoyl-Phosphatidylglycerophosphate phosphohydrolase, encoded by 411464.8.peg.2295.
- CDP-1,2-dianteisopentadecanoylglycerol (12-methyl-tetradecanoyl, anteiso-C15) + L-serine → CMP + H+ + Phosphatidylserine (12-methyl-tetradecanoyl, anteiso-C15) in the cytosol. anteisopentadecanoyl-CDPdiacylglycerol-serine O-phosphatidyltransferase, encoded by 411464.8.peg.2309.
- H+ + Phosphatidylserine (12-methyl-tetradecanoyl, anteiso-C15) → CO2 + Phosphatidylethanolamine (12-methyl-tetradecanoyl, anteiso-C15) in the cytosol. anteisopentadecanoyl-phosphatidylserine decarboxylase, encoded by 411464.8.peg.2308.
- fa12coa,Anteiso-C17:0 CoA Anteisoheptadecanoyl-CoA + Glycerol 3-phosphate → 1-anteisoheptadecanoyl-sn-glycerol 3-phosphate (14-methyl-hexadecanoyl, anteiso-C17) + CoA in the cytosol. anteisoheptadecanoyl-glycerol-3-phosphate O-acyltransferase, encoded by 411464.8.peg.2108 and 411464.8.peg.296.
- 1-anteisoheptadecanoyl-sn-glycerol 3-phosphate (14-methyl-hexadecanoyl, anteiso-C17) + fa12coa,Anteiso-C17:0 CoA Anteisoheptadecanoyl-CoA → CoA + 1,2-dianteisoheptadecanoyl-sn-glycerol 3-phosphate (14-methyl-hexadecanoyl, anteiso-C17) in the cytosol. anteisoheptadecanoyl-1-acylglycerol-3-phosphate O-acyltransferase, encoded by 411464.8.peg.427.
- CTP + H+ + 1,2-dianteisoheptadecanoyl-sn-glycerol 3-phosphate (14-methyl-hexadecanoyl, anteiso-C17) → CDP-1,2-dianteisoheptadecanoylglycerol (14-methyl-hexadecanoyl, anteiso-C17) + Diphosphate in the cytosol. anteisoheptadecanoyl-phosphatidate cytidylyltransferase, encoded by 411464.8.peg.1747.
- CDP-1,2-dianteisoheptadecanoylglycerol (14-methyl-hexadecanoyl, anteiso-C17) + Glycerol 3-phosphate → CMP + H+ + Phosphatidylglycerophosphate (14-methyl-hexadecanoyl, anteiso-C17) in the cytosol. anteisoheptadecanoyl-CDPdiacylglycerolsn-glycerol-3-phosphate 3-phosphatidyltransferase, encoded by 411464.8.peg.807.
- H2O + Phosphatidylglycerophosphate (14-methyl-hexadecanoyl, anteiso-C17) → Phosphatidylglycerol (14-methyl-hexadecanoyl, anteiso-C17) + phosphate in the cytosol. anteisoheptadecanoyl-Phosphatidylglycerophosphate phosphohydrolase, encoded by 411464.8.peg.2295.
- CDP-1,2-dianteisoheptadecanoylglycerol (14-methyl-hexadecanoyl, anteiso-C17) + L-serine → CMP + H+ + Phosphatidylserine (14-methyl-hexadecanoyl, anteiso-C17) in the cytosol. anteisoheptadecanoyl-CDPdiacylglycerol-serine O-phosphatidyltransferase, encoded by 411464.8.peg.2309.
- H+ + Phosphatidylserine (14-methyl-hexadecanoyl, anteiso-C17) → CO2 + Phosphatidylethanolamine (14-methyl-hexadecanoyl, anteiso-C17) in the cytosol. anteisoheptadecanoyl-phosphatidylserine decarboxylase, encoded by 411464.8.peg.2308.
- Glycerol 3-phosphate + H+ + fa1coa,Iso-C14:0 CoA Isotetradecanoyl-CoA → 1-isotetradecanoyl-sn-glycerol 3-phosphate (12-methyl-tridecanoyl, iso-C14) + CoA in the cytosol. isotetradecanoyl-glycerol-3-phosphate O-acyltransferase, encoded by 411464.8.peg.2108 and 411464.8.peg.296.
- 1-isotetradecanoyl-sn-glycerol 3-phosphate (12-methyl-tridecanoyl, iso-C14) + fa1coa,Iso-C14:0 CoA Isotetradecanoyl-CoA → CoA + H+ + 1,2-diisotetradecanoyl-sn-glycerol 3-phosphate (12-methyl-tridecanoyl, iso-C14) in the cytosol. isotetradecanoyl-1-acylglycerol-3-phosphate O-acyltransferase, encoded by 411464.8.peg.427.
- CTP + H+ + 1,2-diisotetradecanoyl-sn-glycerol 3-phosphate (12-methyl-tridecanoyl, iso-C14) → CDP-1,2-diisotetradecanoylglycerol (12-methyl-tridecanoyl, iso-C14) + Diphosphate in the cytosol. isotetradecanoyl-phosphatidate cytidylyltransferase, encoded by 411464.8.peg.1747.
- CDP-1,2-diisotetradecanoylglycerol (12-methyl-tridecanoyl, iso-C14) + Glycerol 3-phosphate → CMP + H+ + Phosphatidylglycerophosphate (12-methyltridecanoyl, iso-C14) in the cytosol. isotetradecanoyl-CDPdiacylglycerolsn-glycerol-3-phosphate 3-phosphatidyltransferase, encoded by 411464.8.peg.807.
- H2O + Phosphatidylglycerophosphate (12-methyltridecanoyl, iso-C14) → Phosphatidylglycerol (12-methyltridecanoyl, iso-C14) + phosphate in the cytosol. isotetradecanoyl-Phosphatidylglycerophosphate phosphohydrolase, encoded by 411464.8.peg.2295.
- CDP-1,2-diisotetradecanoylglycerol (12-methyl-tridecanoyl, iso-C14) + L-serine → CMP + H+ + Phosphatidylserine (12-methyl-tridecanoyl, iso-C14) in the cytosol. isotetradecanoyl-CDPdiacylglycerol-serine O-phosphatidyltransferase, encoded by 411464.8.peg.2309.
- H+ + Phosphatidylserine (12-methyl-tridecanoyl, iso-C14) → CO2 + Phosphatidylethanolamine (12-methyl-tridecanoyl, iso-C14) in the cytosol. isotetradecanoyl-phosphatidylserine decarboxylase, encoded by 411464.8.peg.2308.
- Glycerol 3-phosphate + H+ + fa3coa,Iso-C15:0 CoA Isopentadecanoyl-CoA → 1-isopentadecanoyl-sn-glycerol 3-phosphate (13-methyl-tetradecanoyl, iso-C15) + CoA in the cytosol. isopentadecanoyl-glycerol-3-phosphate O-acyltransferase, encoded by 411464.8.peg.2108 and 411464.8.peg.296.
- 1-isopentadecanoyl-sn-glycerol 3-phosphate (13-methyl-tetradecanoyl, iso-C15) + fa3coa,Iso-C15:0 CoA Isopentadecanoyl-CoA → CoA + H+ + 1,2-diisopentadecanoyl-sn-glycerol 3-phosphate (13-methyl-tetradecanoyl, iso-C15) in the cytosol. isopentadecanoyl-1-acylglycerol-3-phosphate O-acyltransferase, encoded by 411464.8.peg.427.
- CTP + H+ + 1,2-diisopentadecanoyl-sn-glycerol 3-phosphate (13-methyl-tetradecanoyl, iso-C15) → CDP-1,2-diisopentadecanoylglycerol (13-methyl-tetradecanoyl, iso-C15) + Diphosphate in the cytosol. isopentadecanoyl-phosphatidate cytidylyltransferase, encoded by 411464.8.peg.1747.
- CDP-1,2-diisopentadecanoylglycerol (13-methyl-tetradecanoyl, iso-C15) + Glycerol 3-phosphate → CMP + H+ + Phosphatidylglycerophosphate (13-methyltetradecanoyl, iso-C15) in the cytosol. isopentadecanoyl-CDPdiacylglycerolsn-glycerol-3-phosphate 3-phosphatidyltransferase, encoded by 411464.8.peg.807.
- H2O + Phosphatidylglycerophosphate (13-methyltetradecanoyl, iso-C15) → Phosphatidylglycerol (13-methyltetradecanoyl, iso-C15) + phosphate in the cytosol. isopentadecanoyl-Phosphatidylglycerophosphate phosphohydrolase, encoded by 411464.8.peg.2295.
- CDP-1,2-diisopentadecanoylglycerol (13-methyl-tetradecanoyl, iso-C15) + L-serine → CMP + H+ + Phosphatidylserine (13-methyl-tetradecanoyl, iso-C15) in the cytosol. isopentadecanoyl-CDPdiacylglycerol-serine O-phosphatidyltransferase, encoded by 411464.8.peg.2309.
- H+ + Phosphatidylserine (13-methyl-tetradecanoyl, iso-C15) → CO2 + Phosphatidylethanolamine (13-methyl-tetradecanoyl, iso-C15) in the cytosol. isopentadecanoyl-phosphatidylserine decarboxylase, encoded by 411464.8.peg.2308.
- Glycerol 3-phosphate + H+ + fa6coa,Iso-C16:0 CoA Isohexadecanoyl-CoA → 1-isohexadecanoyl-sn-glycerol 3-phosphate (14-methyl-pentadecanoyl, iso-C16) + CoA in the cytosol. isohexadecanoyl-glycerol-3-phosphate O-acyltransferase, encoded by 411464.8.peg.2108 and 411464.8.peg.296.
- 1-isohexadecanoyl-sn-glycerol 3-phosphate (14-methyl-pentadecanoyl, iso-C16) + fa6coa,Iso-C16:0 CoA Isohexadecanoyl-CoA → CoA + H+ + 1,2-diisohexadecanoyl-sn-glycerol 3-phosphate (14-methyl-pentadecanoyl, iso-C16) in the cytosol. isohexadecanoyl-1-acylglycerol-3-phosphate O-acyltransferase, encoded by 411464.8.peg.427.
- CTP + H+ + 1,2-diisohexadecanoyl-sn-glycerol 3-phosphate (14-methyl-pentadecanoyl, iso-C16) → CDP-1,2-diisohexadecanoylglycerol (14-methyl-pentadecanoyl, iso-C16) + Diphosphate in the cytosol. isohexadecanoyl-phosphatidate cytidylyltransferase, encoded by 411464.8.peg.1747.
- CDP-1,2-diisohexadecanoylglycerol (14-methyl-pentadecanoyl, iso-C16) + Glycerol 3-phosphate → CMP + H+ + Phosphatidylglycerophosphate (14-methylpentadecanoyl, iso-C16) in the cytosol. isohexadecanoyl-CDPdiacylglycerolsn-glycerol-3-phosphate 3-phosphatidyltransferase, encoded by 411464.8.peg.807.
- H2O + Phosphatidylglycerophosphate (14-methylpentadecanoyl, iso-C16) → Phosphatidylglycerol (14-methylpentadecanoyl, iso-C16) + phosphate in the cytosol. isohexadecanoyl-Phosphatidylglycerophosphate phosphohydrolase, encoded by 411464.8.peg.2295.
- CDP-1,2-diisohexadecanoylglycerol (14-methyl-pentadecanoyl, iso-C16) + L-serine → CMP + H+ + Phosphatidylserine (14-methyl-pentadecanoyl, iso-C16) in the cytosol. isohexadecanoyl-CDPdiacylglycerol-serine O-phosphatidyltransferase, encoded by 411464.8.peg.2309.
- H+ + Phosphatidylserine (14-methyl-pentadecanoyl, iso-C16) → CO2 + Phosphatidylethanolamine (14-methyl-pentadecanoyl, iso-C16) in the cytosol. isohexadecanoyl-phosphatidylserine decarboxylase, encoded by 411464.8.peg.2308.
- Glycerol 3-phosphate + fa11coa, Iso-C17:0 CoA Isoheptadecanoyl-CoA → 1-isoheptadecanoyl-sn-glycerol 3-phosphate (15-methyl-hexadecanoyl, iso-C17) + CoA in the cytosol. isoheptadecanoyl-glycerol-3-phosphate O-acyltransferase, encoded by 411464.8.peg.2108 and 411464.8.peg.296.
- 1-isoheptadecanoyl-sn-glycerol 3-phosphate (15-methyl-hexadecanoyl, iso-C17) + fa11coa, Iso-C17:0 CoA Isoheptadecanoyl-CoA → CoA + 1,2-diisoheptadecanoyl-sn-glycerol 3-phosphate (15-methyl-hexadecanoyl, iso-C17) in the cytosol. isoheptadecanoyl-1-acylglycerol-3-phosphate O-acyltransferase, encoded by 411464.8.peg.427.
- CTP + H+ + 1,2-diisoheptadecanoyl-sn-glycerol 3-phosphate (15-methyl-hexadecanoyl, iso-C17) → CDP-1,2-diisoheptadecanoylglycerol (15-methyl-hexadecanoyl, iso-C17) + Diphosphate in the cytosol. isoheptadecanoyl-phosphatidate cytidylyltransferase, encoded by 411464.8.peg.1747.
- CDP-1,2-diisoheptadecanoylglycerol (15-methyl-hexadecanoyl, iso-C17) + Glycerol 3-phosphate → CMP + H+ + Phosphatidylglycerophosphate (15-methyl-hexadecanoyl, iso-C17) in the cytosol. isoheptadecanoyl-CDPdiacylglycerolsn-glycerol-3-phosphate 3-phosphatidyltransferase, encoded by 411464.8.peg.807.
- H2O + Phosphatidylglycerophosphate (15-methyl-hexadecanoyl, iso-C17) → Phosphatidylglycerol (15-methyl-hexadecanoyl, iso-C17) + phosphate in the cytosol. isoheptadecanoyl-Phosphatidylglycerophosphate phosphohydrolase, encoded by 411464.8.peg.2295.
- CDP-1,2-diisoheptadecanoylglycerol (15-methyl-hexadecanoyl, iso-C17) + L-serine → CMP + H+ + Phosphatidylserine (15-methyl-hexadecanoyl, iso-C17) in the cytosol. isoheptadecanoyl-CDPdiacylglycerol-serine O-phosphatidyltransferase, encoded by 411464.8.peg.2309.
- H+ + Phosphatidylserine (15-methyl-hexadecanoyl, iso-C17) → CO2 + Phosphatidylethanolamine (15-methyl-hexadecanoyl, iso-C17) in the cytosol. isoheptadecanoyl-phosphatidylserine decarboxylase, encoded by 411464.8.peg.2308.
- Glycerol 3-phosphate + NAD+ ⇌ Dihydroxyacetone phosphate + H+ + NADH in the cytosol. Glycerol-3-Phosphate Dehydrogenase (NAD) (EC 1.1.1.8, 1.1.1.94), encoded by 411464.8.peg.1771.
- Glycerol 3-phosphate + NADP+ ⇌ Dihydroxyacetone phosphate + H+ + NADPH in the cytosol. glycerol-3-phosphate dehydrogenase (NADP) (EC 1.1.1.94), encoded by 411464.8.peg.1771.
- Glycerol 3-phosphate + Ubiquinone-8 → Dihydroxyacetone phosphate + Ubiquinol-8 in the cytosol. glycerol-3-phosphate dehydrogenase (ubiquinone-8), encoded by 411464.8.peg.1082 and 411464.8.peg.1083 and 411464.8.peg.1084.
- Glycerol 3-phosphate + Menaquinone 8 → Dihydroxyacetone phosphate + Menaquinol 8 in the cytosol. glycerol-3-phosphate dehydrogenase (menaquinone-8), encoded by 411464.8.peg.1082 and 411464.8.peg.1083 and 411464.8.peg.1084.
- 2-Demethylmenaquinone 8 + Glycerol 3-phosphate → 2-Demethylmenaquinol 8 + Dihydroxyacetone phosphate in the cytosol. glycerol-3-phosphate dehydrogenase (demethylmenaquinone-8) (EC 1.1.99.5), encoded by 411464.8.peg.1082 and 411464.8.peg.1083 and 411464.8.peg.1084.
- FAD + Glycerol 3-phosphate → Dihydroxyacetone phosphate + FADH2 in the cytosol. glycerol 3 phosphate dehydrogenase FAD irreversible, encoded by 411464.8.peg.1082 and 411464.8.peg.1083 and 411464.8.peg.1084.
- CDP-1,2-ditetradecanoylglycerol + L-serine → CMP + H+ + phosphatidylserine (ditetradecanoyl, n-C14:0) in the cytosol. Phosphatidylserine syntase (n-C14:0), encoded by 411464.8.peg.2309.
- H+ + phosphatidylserine (ditetradecanoyl, n-C14:0) → CO2 + phosphatidylethanolamine (ditetradecanoyl, n-C14:0) in the cytosol. Phosphatidylserine decarboxylase (n-C14:0), encoded by 411464.8.peg.2308.

Subsystem: Glycerophospholipid metabolism